ReconX (opencobra/cobratoolbox): Pyrimidine Catabolism
Organism: an organism or community that the file does not name
19 reactions and 19 genes.

- water + proton + cytosine → ammonium + uracil in the cytosol. Cytosine deaminase (EC 3.5.4.1), encoded by ''. JLR. Part of a famous suicide gene combination with 5-fluorocytosine
- Nicotinamide adenine dinucleotide phosphate + 5,6-dihydrouracil ⇌ proton + Nicotinamide adenine dinucleotide phosphate - reduced + uracil in the cytosol. Dihydrouracil dehydrogenase (NADP) (EC 1.3.1.2), encoded by '1806.1'. PMID 1512248, 8221682. _01-26-05 IT based on Lu et al., JBC,1992,24,17102-17109
- hydrogenphosphate + uridine ⇌ uracil + alpha-D-Ribose 1-phosphate in the cytosol. Pyrimidine-nucleoside phosphorylase (uracil) (EC 2.4.2.2), encoded by '(7378.2) or (151531.1) or (7378.1)'. PMID 11278417, 12084455, 12849978, 7488099. JLR- added reversible form of PYNP2
- pyruvate + D-3-Amino-isobutanoate ⇌ 2-Methyl-3-oxopropanoate + L-alanine in the mitochondrion. D-3-Amino-isobutanoate:pyruvate aminotransferase, mitochondrial (EC 2.6.1.40), encoded by ''. PMID 5773299.
- water + proton + dCMP ⇌ ammonium + dUMP in the cytosol. DCMP deaminase (EC 3.5.4.12), encoded by '1635.1'. PMID 7642519, 7685356.
- water + dUMP → hydrogenphosphate + 2'-deoxyuridine in the cytosol. 5'-nucleotidase (dUMP) (EC 3.1.3.5), encoded by '30833.1'. PMID 10899995. Wide specificity for 5'-nucleotides Also see EC 3.1.3.31
- water + 5,6-dihydrouracil → proton + N-carbamoyl-beta-alaninate in the cytosol. Dihydropyrimidinase (5,6-dihydrouracil) (EC 3.5.2.2), encoded by '(1807.1) or (1809.1) or (1808.1)'. PMID 8973361.
- water + 2 proton + N-carbamoyl-beta-alaninate → ammonium + carbon dioxide + beta-alanine in the cytosol. B-ureidopropionase (EC 3.5.1.6), encoded by '51733.1'. PMID 10542323, 12450676.
- water + 5,6-dihydrothymine → proton + 3-Ureidoisobutyrate in the cytosol. Dihydropyrimidinase (dihydrothymine) (EC 3.5.2.2), encoded by ''. Also acts on dihydrothymine and hydantoin. Found not specific evidence in PubMed, but Dihydropyrimidinase is supposed to be in cytosol and catalyze this reaction. Old information
- water + 2 proton + 3-Ureidoisobutyrate → ammonium + carbon dioxide + D-3-Amino-isobutanoate in the cytosol. Beta-ureidopropionase (D-3-amino-isobutanoate forming) (EC 3.5.1.6), encoded by '51733.1'. PMID 11508704, 5773299.
- Nicotinamide adenine dinucleotide phosphate + 5,6-dihydrothymine ⇌ proton + Nicotinamide adenine dinucleotide phosphate - reduced + thymine in the cytosol. Dihydrothymin dehydrogenase (NADP) (EC 1.3.1.2), encoded by '1806.1'. PMID 1512248, 8221682. _01-26-05 IT based on Lu et al., JBC,1992,24,17102-17109
- hydrogenphosphate + thymidine ⇌ 2-Deoxy-D-ribose 1-phosphate + thymine in the cytosol. Thymidine phosphorylase (EC 2.4.2.4), encoded by '1890.1'. PMID 7028324, 718961, 9693094.
- water + 2-Deoxy-D-ribose 1-phosphate → hydrogenphosphate + 2-deoxy-D-ribose in the cytosol. 2-deoxy-D-ribose 1-phosphate phosphorylase (EC 3.1.3.10), encoded by ''. PMID 9693094.
- water + UMP → hydrogenphosphate + uridine in the cytosol. 5'-nucleotidase (UMP) (EC 3.1.3.5), encoded by '51251.1'. PMID 11795870. Wide specificity for 5'-nucleotides Also see EC 3.1.3.31
- water + dCMP → hydrogenphosphate + 2'-deoxycytidine in the cytosol. 5'-nucleotidase (dCMP) (EC 3.1.3.5), encoded by '(93034.1) or (30833.1) or (93034.2)'. PMID 11133996. Wide specificity for 5'-nucleotides Also see EC 3.1.3.31
- water + proton + 2'-deoxycytidine → ammonium + 2'-deoxyuridine in the cytosol. Deoxycytidine deaminase (EC 3.5.4.14), encoded by '(978.1) or (57379.1)'. PMID 14744791, 15087440, 7923172, 8001985, 8422236.
- water + CMP → hydrogenphosphate + cytidine in the cytosol. 5'-nucleotidase (CMP) (EC 3.1.3.5), encoded by '51251.1'. PMID 11795870. Wide specificity for 5'-nucleotides Also see EC 3.1.3.31
- water + proton + cytidine → ammonium + uridine in the cytosol. Cytidine deaminase (EC 3.5.4.5), encoded by '(978.1) or (57379.1)'. PMID 14744791, 15087440, 7923172, 8001985, 8422236.
- water + dTMP(2-) → hydrogenphosphate + thymidine in the cytosol. 5'-nucleotidase (dTMP) (EC 3.1.3.5), encoded by '30833.1'. PMID 4291247. Wide specificity for 5'-nucleotides Also see EC 3.1.3.31. Not clear whether it is cytosolic but enzymes in this metabolism often are

Genes: '', '51733.1', ', 978.1, 57379.1, '1635.1', 1807.1, 1809.1, 1808.1, '1806.1', '30833.1', '51251.1', 93034.1, 30833.1, 93034.2, 7378.2, 151531.1, 7378.1, '1890.1'